Path2Models BMID000000142070: Amino sugar and nucleotide sugar metabolism
Organism: Halobacteroides halobius (strain ATCC 35273 / DSM 5150 / MD-1)
31 reactions and 34 genes.
The model assigns no subsystems; reactions are grouped by the KEGG pathway of their KEGG reaction, so a group may be only a fragment of its pathway. Arrows are two-way because the pipeline did not curate directions.

1. UDP-glucose 4-epimerase, EC 5.1.3.2
   UDP-D-glucose(2-) ⇌ UDP-alpha-D-galactose  (intracellular)
   Genes: Halha_1278 or Halha_1330 or Halha_2376 or Halha_2387
   KEGG R00291

2. UDP-glucose:alpha-D-galactose-1-phosphate uridylyltransferase, EC 2.7.7.12
   alpha-D-galactose 1-phosphate(2-) + UDP-D-glucose(2-) ⇌ alpha-D-glucose 1-phosphate(2-) + UDP-alpha-D-galactose  (intracellular)
   Genes: Halha_1334 or Halha_1825
   KEGG R00955

3. alpha-D-Glucose 1-phosphate 1,6-phosphomutase, EC 5.4.2.10, 5.4.2.2, 5.4.2.5, 5.4.2.6, 5.4.2.8
   alpha-D-glucose 6-phosphate(2-) ⇌ alpha-D-glucose 1-phosphate(2-)  (intracellular)
   Genes: Halha_0109
   KEGG R00959

4. UTP:alpha-D-glucose-1-phosphate uridylyltransferase, EC 2.7.7.9
   H(+) + diphosphate(3-) + UDP-D-glucose(2-) ⇌ H(+) + UTP (3-) + alpha-D-glucose 1-phosphate(2-)  (intracellular)
   Genes: Halha_2365
   KEGG R00289

5. ATP:alpha-D-glucose-1-phosphate adenylyltransferase, EC 2.7.7.27
   H(+) + ATP + alpha-D-glucose 1-phosphate(2-) ⇌ diphosphate(3-) + ADP-D-glucose  (intracellular)
   Genes: Halha_1154 or Halha_1155
   KEGG R00948

6. UTP:N-acetyl-alpha-D-glucosamine-1-phosphate uridylyltransferase, EC 2.7.7.23
   H(+) + diphosphate(3-) + UDP-N-acetyl-alpha-D-glucosamine(2-) ⇌ H(+) + UTP (3-) + N-acetyl-alpha-D-glucosamine 1-phosphate(2-)  (intracellular)
   Genes: Halha_0098
   KEGG R00416

7. Acetyl-CoA:D-glucosamine-1-phosphate N-acetyltransferase, EC 2.3.1.157
   H(+) + CoA + N-acetyl-alpha-D-glucosamine 1-phosphate(2-) ⇌ acetyl-CoA(4-) + alpha-D-glucosamine 1-phosphate(1-)  (intracellular)
   Genes: Halha_0098
   KEGG R05332

8. acetyl-CoA:D-glucosamine-6-phosphate N-acetyltransferase, EC 2.3.1.4
   H(+) + CoA + N-acetyl-D-glucosamine 6-phosphate ⇌ acetyl-CoA(4-) + 2-ammonio-2-deoxy-D-glucopyranose 6-phosphate(1-)  (intracellular)
   Genes: Halha_0793
   KEGG R02058

9. L-glutamine:D-fructose-6-phosphate isomerase (deaminating), EC 2.6.1.16
   L-glutamine zwitterion + beta-D-fructofuranose 6-phosphate(2-) ⇌ 2-ammonio-2-deoxy-D-glucopyranose 6-phosphate(1-) + L-glutamate  (intracellular)
   Genes: Halha_0282 or Halha_0792
   KEGG R00768

10. D-glucosamine-6-phosphate aminohydrolase (ketol isomerizing), EC 3.5.99.6
   H2O + 2-ammonio-2-deoxy-D-glucopyranose 6-phosphate(1-) ⇌ NH4(+) + beta-D-fructofuranose 6-phosphate(2-)  (intracellular)
   Genes: Halha_0792 or Halha_0282
   KEGG R00765

11. alpha-D-Glucose 6-phosphate ketol-isomerase, EC 5.3.1.9
   beta-D-fructofuranose 6-phosphate(2-) ⇌ alpha-D-glucose 6-phosphate(2-)  (intracellular)
   Genes: Halha_0490
   KEGG R02740

12. Protein-N(pai)-phosphohistidine:sugar N(pai)-phosphotransferase, EC 2.7.1.69
   2 H(+) + alpha-D-glucose 6-phosphate(2-) + Protein histidine ⇌ D-glucopyranose + Protein N(pi)-phospho-L-histidine  (intracellular)
   Genes: Halha_1453 or Halha_1455 or Halha_1457
   KEGG R02738

13. Protein-N(pai)-phosphohistidine:sugar N(pai)-phosphotransferase, EC 2.7.1.69
   2 H(+) + D-mannopyranose 6-phosphate(2-) + Protein histidine ⇌ D-mannopyranose + Protein N(pi)-phospho-L-histidine  (intracellular)
   Genes: Halha_2117
   KEGG R02630

14. Protein-N(pai)-phosphohistidine:sugar N(pai)-phosphotransferase, EC 2.7.1.69
   2 H(+) + N-acetyl-beta-muramate 6-phosphate + Protein histidine ⇌ N-acetylmuramate + Protein N(pi)-phospho-L-histidine  (intracellular)
   Genes: Halha_1453 or Halha_1455 or Halha_1457
   KEGG R08559

15. Protein-N(pai)-phosphohistidine:sugar N(pai)-phosphotransferase, EC 2.7.1.69
   2 H(+) + 2-ammonio-2-deoxy-D-glucopyranose 6-phosphate(1-) + Protein histidine ⇌ 2-ammonio-2-deoxy-D-glucopyranose + Protein N(pi)-phospho-L-histidine  (intracellular)
   Genes: Halha_1456
   KEGG R02631

16. ATP:D-mannose 6-phosphotransferase, EC 2.7.1.1, 2.7.1.7
   H(+) + D-mannopyranose 6-phosphate(2-) + ADP ⇌ D-mannopyranose + ATP  (intracellular)
   Genes: Halha_2117
   KEGG R01326

17. ATP:alpha-D-glucose 6-phosphotransferase, EC 2.7.1.1, 2.7.1.2
   H(+) + alpha-D-glucose 6-phosphate(2-) + ADP ⇌ ATP + alpha-D-glucose  (intracellular)
   Genes: Halha_2127
   KEGG R01786

18. Polyphosphate:D-glucose 6-phosphotransferase, EC 2.7.1.63
   an oligophosphate + alpha-D-glucose ⇌ an oligophosphate + alpha-D-glucose 6-phosphate(2-)  (intracellular)
   Genes: Halha_2127
   KEGG R02189

19. ATP:D-fructose 6-phosphotransferase, EC 2.7.1.1, 2.7.1.4
   H(+) + ADP + beta-D-fructofuranose 6-phosphate(2-) ⇌ beta-D-fructofuranose + ATP  (intracellular)
   Genes: Halha_0832 or Halha_1827
   KEGG R00760, R00867

20. D-mannose-6-phosphate aldose-ketose-isomerase, EC 5.3.1.8
   beta-D-fructofuranose 6-phosphate(2-) ⇌ D-mannopyranose 6-phosphate(2-)  (intracellular)
   Genes: Halha_1347
   KEGG R00772, R01819

21. N-Acetyl-D-glucosamine-6-phosphate amidohydrolase, EC 3.5.1.25
   H2O + N-acetyl-D-glucosamine 6-phosphate ⇌ acetate + 2-ammonio-2-deoxy-D-glucopyranose 6-phosphate(1-)  (intracellular)
   Genes: Halha_0793
   KEGG R02059

22. D-Glucosamine 1-phosphate 1,6-phosphomutase, EC 5.4.2.10, 5.4.2.2
   alpha-D-glucosamine 1-phosphate(1-) ⇌ 2-ammonio-2-deoxy-D-glucopyranose 6-phosphate(1-)  (intracellular)
   Genes: Halha_0281
   KEGG R02060

23. UTP:alpha-D-galactose-1-phosphate uridylyltransferase, EC 2.7.7.10
   H(+) + diphosphate(3-) + UDP-alpha-D-galactose ⇌ H(+) + UTP (3-) + alpha-D-galactose 1-phosphate(2-)  (intracellular)
   Genes: Halha_1334 or Halha_1825
   KEGG R00502

24. ATP:D-galactose 1-phosphotransferase, EC 2.7.1.6
   H(+) + alpha-D-galactose 1-phosphate(2-) + ADP ⇌ ATP + D-galactopyranose  (intracellular)
   Genes: Halha_1331
   KEGG R01092

25. UDP-N-acetyl-D-glucosamine 2-epimerase, EC 3.2.1.-, 3.2.1.183, 5.1.3.14
   H2O + UDP-N-acetyl-alpha-D-glucosamine(2-) ⇌ H(+) + UDP + N-acetyl-alpha-D-mannosamine  (intracellular)
   Genes: Halha_2366
   KEGG R00414

26. UDP-N-acetyl-D-glucosamine 2-epimerase, EC 5.1.3.14
   UDP-N-acetyl-alpha-D-glucosamine(2-) ⇌ UDP-N-acetyl-alpha-D-mannosamine  (intracellular)
   Genes: Halha_2366
   KEGG R00420

27. Phosphoenolpyruvate:UDP-N-acetyl-D-glucosamine 1-carboxyvinyl-transferase, EC 2.5.1.7
   UDP-N-acetyl-alpha-D-glucosamine(2-) + phosphoenolpyruvate ⇌ UDP-N-acetyl-3-O-(1-carboxylatovinyl)-alpha-D-glucosamine + phosphate  (intracellular)
   Genes: Halha_1766 or Halha_2455
   KEGG R00660

28. UDP-N-acetylmuramate:NADP+ oxidoreductase, EC 1.1.1.158
   H(+) + NADH(2-) + UDP-N-acetyl-3-O-(1-carboxylatovinyl)-alpha-D-glucosamine ⇌ UDP-N-acetyl-alpha-D-muramate + NAD(+)  (intracellular)
   Genes: Halha_1519 or Halha_1767
   KEGG R03191

29. UDP-glucose:NAD+ 6-oxidoreductase, EC 1.1.1.22
   H2O + UDP-D-glucose(2-) + 2 NAD(+) ⇌ 3 H(+) + 2 NADH(2-) + UDP-alpha-D-glucuronate(3-)  (intracellular)
   Genes: Halha_2367
   KEGG R00286

30. UDP-N-acetylmuramate:NADP+ oxidoreductase, EC 1.1.1.158
   H(+) + UDP-N-acetyl-3-O-(1-carboxylatovinyl)-alpha-D-glucosamine + NADPH ⇌ NADP(+) + UDP-N-acetyl-alpha-D-muramate  (intracellular)
   Genes: Halha_1519 or Halha_1767
   KEGG R03192

31. alpha-L-arabinan arabinofuranohydrolase, EC 3.2.1.55
   H2O + Arabinan ⇌ L-arabinopyranose + Arabinan  (intracellular)
   Genes: Halha_1718 or Halha_1726
   KEGG R01762

Genes: Halha_1453, Halha_1455, Halha_1457, Halha_0490, Halha_0109, Halha_2127, Halha_2365, Halha_2367, Halha_2117, Halha_0832, Halha_1827, Halha_1347, Halha_1278, Halha_1330, Halha_2376, Halha_2387, Halha_1334, Halha_1825, Halha_1331, Halha_0282, Halha_0792, Halha_1154, Halha_1155, Halha_0098, Halha_2366, Halha_0793, Halha_0281, Halha_1766, Halha_2455, Halha_1519, Halha_1767, Halha_1456, Halha_1718, Halha_1726